SGB_010 (petemeng/metagenomics-best-practices): mevalonate pathway IV (archaea)
Organism: an organism or community that the file does not name
28 reactions and 9 genes.

1. Succinyl-CoA:acetyl-CoA C-acyltransferase (rxn00598_c0), EC 2.3.1.16, 2.3.1.9
   CoA + 3-Oxoadipyl-CoA => Acetyl-CoA + Succinyl-CoA  (cytosol)
   Genes: SGB_010__k141_19177_167

2. Acetyl-CoA:acetyl-CoA C-acetyltransferase (rxn00178_c0), EC 2.3.1.9
   2 Acetyl-CoA <=> CoA + Acetoacetyl-CoA  (cytosol)
   Genes: SGB_010__k141_19177_167

3. acetyl-CoA:acetoacetyl-CoA C-acetyltransferase (thioester-hydrolysing, carboxymethyl-forming) (rxn01454_c0), EC 2.3.3.10
   H2O + Acetyl-CoA + Acetoacetyl-CoA => H+ + CoA + HMG-CoA  (cytosol)
   Genes: SGB_010__k141_19177_171

4. (R)-Mevalonate:NADP+ oxidoreductase (CoA acylating) (rxn01501_c0), EC 1.1.1.34
   2 H+ + 2 NADPH + HMG-CoA => 2 NADP + CoA + Mevalonic acid  (cytosol)
   Genes: SGB_010__k141_4887_115

5. ATP:(R)-mevalonate 5-phosphotransferase (rxn01607_c0), EC 2.7.1.36
   ATP + Mevalonic acid => H+ + ADP + 5-phosphomevalonate  (cytosol)
   Genes: SGB_010__k141_2938_29

6. phosphomevalonate dehydratase (rxn90109_c0)
   5-phosphomevalonate => H2O + trans-anhydromevalonate 5-phosphate-c0  (cytosol)
   Genes: SGB_010__k141_30990_6 and SGB_010__k141_3193_9

7. anhydromevalonate phosphate decarboxylase (rxn13772_c0), EC 4.1.1.33
   H+ + trans-anhydromevalonate 5-phosphate-c0 => CO2 + Isopentenyl phosphate  (cytosol)
   Genes: SGB_010__k141_19177_93

8. Isopentenyl phosphate isomerase (rxn13773_c0), EC 5.3.3.2
   Isopentenyl phosphate <=> DMAP  (cytosol)
   Genes: SGB_010__k141_3973_43

9. isopentenyl phosphate kinase (rxn20839_c0), EC 2.7.4.26
   H+ + ATP + Isopentenyl phosphate <=> ADP + Isopentenyldiphosphate  (cytosol)
   Genes: SGB_010__k141_53511_29

10. Isopentenyl-diphosphate delta3-delta2-isomerase (rxn00830_c0), EC 5.3.3.2
   Isopentenyldiphosphate <=> DMAPP  (cytosol)
   Genes: SGB_010__k141_3973_43

11. acetyl-CoA:propanoyl-CoA 2-C-acetyltransferase (rxn00676_c0), EC 2.3.1.16, 2.3.1.9
   Acetyl-CoA + Propionyl-CoA <=> CoA + 2-Methylacetoacetyl-CoA  (cytosol)
   Genes: SGB_010__k141_19177_167

12. butanoyl-CoA:acetyl-CoA C-butanoyltransferase (rxn00874_c0), EC 2.3.1.9
   Acetyl-CoA + Butyryl-CoA <=> CoA + 3-Oxohexanoyl-CoA  (cytosol)
   Genes: SGB_010__k141_19177_167

13. Octanoyl-CoA:acetyl-CoA C-acyltransferase (rxn02680_c0), EC 2.3.1.16, 2.3.1.9
   Acetyl-CoA + Octanoyl-CoA <=> CoA + 3-Oxodecanoyl-CoA  (cytosol)
   Genes: SGB_010__k141_19177_167

14. myristoyl-CoA:acetylCoA C-myristoyltransferase (rxn02804_c0), EC 2.3.1.16, 2.3.1.9
   Acetyl-CoA + Myristoyl-CoA <=> CoA + 3-Oxopalmitoyl-CoA  (cytosol)
   Genes: SGB_010__k141_19177_167

15. Decanoyl-CoA:acetyl-CoA C-acyltransferase (rxn03243_c0), EC 2.3.1.16, 2.3.1.9
   Acetyl-CoA + Decanoyl-CoA <=> CoA + 3-Oxododecanoyl-CoA  (cytosol)
   Genes: SGB_010__k141_19177_167

16. Hexanoyl-CoA:acetyl-CoA C-acyltransferase (rxn03248_c0), EC 2.3.1.16, 2.3.1.9
   Acetyl-CoA + Hexanoyl-CoA <=> CoA + 3-Oxooctanoyl-CoA  (cytosol)
   Genes: SGB_010__k141_19177_167

17. rxn03796 (rxn03796_c0), EC 2.3.1.16, 2.3.1.9
   CoA + Benzoyl acetyl-CoA <=> H+ + Acetyl-CoA + Benzoyl-CoA  (cytosol)
   Genes: SGB_010__k141_19177_167

18. Acyl-CoA:acetyl-CoA C-acyltransferase (rxn05831_c0), EC 2.3.1.16, 2.3.1.9
   Acetyl-CoA + Acyl-CoA <=> CoA + 3-Oxoacyl-CoA  (cytosol)
   Genes: SGB_010__k141_19177_167

19. Lauroyl-CoA:acetyl-CoA C-acyltransferase (rxn06510_c0), EC 2.3.1.16, 2.3.1.9
   Acetyl-CoA + Lauroyl-CoA <=> CoA + 3-Oxotetradecanoyl-CoA  (cytosol)
   Genes: SGB_010__k141_19177_167

20. rxn07681 (rxn07681_c0), EC 2.3.1.16, 2.3.1.9
   Acetyl-CoA + OPC6-CoA <=> CoA + 3-Oxo-OPC8-CoA  (cytosol)
   Genes: SGB_010__k141_19177_167

21. rxn07685 (rxn07685_c0), EC 2.3.1.16, 2.3.1.9
   Acetyl-CoA + OPC4-CoA <=> CoA + 3-Oxo-OPC6-CoA  (cytosol)
   Genes: SGB_010__k141_19177_167

22. rxn07689 (rxn07689_c0), EC 2.3.1.16, 2.3.1.9
   Acetyl-CoA + (+)-7-Isojasmonic acid CoA <=> CoA + 3-Oxo-OPC4-CoA  (cytosol)
   Genes: SGB_010__k141_19177_167

23. rxn07727 (rxn07727_c0), EC 2.3.1.16, 2.3.1.9
   Acetyl-CoA + (4Z,7Z,10Z,13Z,16Z,19Z)-Docosahexaenoyl-CoA <=> CoA + (6Z,9Z,12Z,15Z,18Z,21Z)-3-Oxotetracosahexa-6,9,12,15,18,21-enoyl-CoA  (cytosol)
   Genes: SGB_010__k141_19177_167

24. rxn07743 (rxn07743_c0), EC 2.3.1.16, 2.3.1.9
   Acetyl-CoA + (4Z,7Z,10Z,13Z,16Z)-Docosapentaenoyl-CoA <=> CoA + (6Z,9Z,12Z,15Z,18Z)-3-Oxotetracosapenta-6,9,12,15,18-enoyl-CoA  (cytosol)
   Genes: SGB_010__k141_19177_167

25. 7-methyl-3-oxo-6-octenoyl-CoA:acetyl-CoA C-acyltransferase (rxn07880_c0), EC 2.3.1.16, 2.3.1.9
   CoA + 7-Methyl-3-oxo-6-octenoyl-CoA <=> Acetyl-CoA + 5-Methylhex-4-enoyl-CoA  (cytosol)
   Genes: SGB_010__k141_19177_167

26. 3-methylcrotonyl-CoA:acetyl-CoA C-acyltransferase (rxn07884_c0), EC 2.3.1.16, 2.3.1.9
   CoA + 5-Methyl-3-oxo-4-hexenoyl-CoA <=> H+ + Acetyl-CoA + Dimethylacryloyl-CoA  (cytosol)
   Genes: SGB_010__k141_19177_167

27. acetyl-CoA C-acyltransferase, putative / 3-ketoacyl-CoA thiolase, putative (rxn03288_c0), EC 2.3.1.16, 2.3.1.9
   CoA + 3alpha,7alpha-Dihydroxy-5beta-24-oxocholestanoyl-CoA => Propionyl-CoA + Chenodeoxyglycocholoyl-CoA  (cytosol)
   Genes: SGB_010__k141_19177_167

28. 3-ketoacyl-CoA thiolase (rxn08767_c0), EC 2.3.1.16, 2.3.1.9
   CoA + 3-Oxostearoyl-CoA => H+ + Acetyl-CoA + Palmitoyl-CoA  (cytosol)
   Genes: SGB_010__k141_19177_167